EMBL GEMs Ruminococcus champanellensis 18P13 JCM 17042 type strain 18P13: Exchange and demand reactions
Organism: Ruminococcus champanellensis 18P13 JCM 17042 type strain 18P13
132 reactions.

Boundary reactions, extracellular space, both ways: (S)-Propane-1,2-diol; D-Glucose; H2O; Meso-2,6-Diaminoheptanedioate; 2-Dehydro-D-gluconate; H+; 2 Hydroxymethyl phenol; L-Leucine; 4-Aminobenzoate; L-Alanine; Chloride; L-alanine-D-glutamate-meso-2,6-diaminoheptanedioate-D-alanine; 5-Methylthio-D-ribose; 4-Aminobutanoate; Acetaldehyde; Acetate; Choline; N-Acetyl-D-mannosamine; Phosphate; Riboflavin; Ammonium; Adenine; L-Malate; D-Alanyl-D-alanine; L-Cysteine; D-Alanine; L-Glutamine; Glycine; L-Arginine; Cys-Gly; Maltose; Amylose (n=300 repeat units, alpha-1,4-glc); N-Acetyl-D-glucosamine(anhydrous)N-Acetylmuramic acid; D Arabinose; Fe3+; Arbutin; L-Lysine; Potassium; L-Proline; Cellobiose; Methanol; Alpha Methyl D glucoside; Beta Methylglucoside; Benzoate; Calcium; 1,5-Diaminopentane; Cellulose (n=4 repeating units); L-Citrulline; Magnesium; Mn2+; Co2+; Zinc; Succinate; Cold adapted KDO(2)-lipid (A); CMP; CO2; Coenzyme A; Cu2+; O2; L-Glutamate; Decanoate (n-C10:0); D-Lactate; D-Serine; Celluose (n=500 repeating units, beta-1,4 glc); H2; Fe2+; Folate; Glycerophosphoglycerol; D-Galactose; D-Gluconate; D-Glucuronate; Beta-1,3/1,4-glucan (Barley, n=1500, Glc beta1->3,4 Glc); Beta-1,3/1,4-glucan (Barley, n=6, Glc beta1->3,4 Glc); Beta-1,3/1,4-glucan (Barley, n=4, Glc beta1->3,4 Glc); D-Glutamate; Glycine betaine; Glycolate; Glycogen (n=1500 repeat units) (glc alpha 1,4/6 glc); Guanine; Hydrogen sulfide; L-Histidine; 4-Hydroxyphenylacetate; Hydroquinone; Hypoxanthine; Hexanoate (n-C6:0); Indole 3 acetaldehyde; L-Isoleucine; Lactose; L-Lactate; Laminaribiose; Maltohexaose; D-Mannose 1-phosphate; Two linked disacharide pentapeptide murein units (uncrosslinked, middle of chain); Two disacharide linked murein units, pentapeptide crosslinked tetrapeptide (A2pm->D-ala) (middle of chain); Two disacharide linked murein units, pentapeptide corsslinked tripeptide (A2pm->A2pm) (middle of chain); Three linked disacharide pentapeptide murein units (uncrosslinked, middle of chain); Three disacharide linked murein units (pentapeptide crosslinked tetrapeptide (A2pm->D-ala) tetrapeptide corsslinked tetrapeptide (A2pm->D-ala)) (middle of chain); Two disacharide linked murein units, tetrapeptide corsslinked tetrapeptide (A2pm->D-ala) (middle of chain); Three disacharide linked murein units (tetrapeptide crosslinked tetrapeptide (A2pm->D-ala) & tetrapeptide corsslinked tetrapeptide (A2pm->D-ala)) (middle of chain); Two linked disacharide pentapeptide and tetrapeptide murein units (uncrosslinked, middle of chain); Two linked disacharide tetrapeptide murein units (uncrosslinked, middle of chain); Two linked disacharide tetrapeptide and tripeptide murein units (uncrosslinked, middle of chain); Two linked disacharide pentapeptide and tripeptide murein units (uncrosslinked, middle of chain); Melibiose; Undecaprenyl-diphospho-N-acetylmuramoyl-(N-acetylglucosamine)-L-ala-D-glu-meso-2,6-diaminopimeloyl-D-ala-D-ala; Undecaprenyl diphosphate; Nitrite; Nitric oxide; Undecaprenyl diphosphate galactose-rhamnose-mannose-abequose-acetyl; Octanoate (n-C8:0); Phenylacetic acid; Pyridoxamine; Pyridoxine; L-Valine; Raffinose; Ribitol; Spermidine; Urea; Salicin; Sulfur; Thymine; Undecaprenyl phosphate; Xanthine; Xylan (12 backbone units, 3 glcur side chain); Xylan (4 backbone units, 1 glcur side chain); Xylan (8 backbone units, 2 glcur side chain); Xylotriose; Xylobiose.
Boundary reactions, cytosol, leaves the system: 4-Hydroxy-benzyl alcohol; 5'-deoxyribose; Lipoate (protein bound); (2R,4S)-2-methyl-2,3,3,4-tetrahydroxytetrahydrofuran.